Cardiolipin Biosynthesis CL(14:0/i-15:0/18:0/21:0) (SMP0203347)

Organism: Homo sapiens
Category: Metabolic

Description:
Cardiolipin (CL) is an important component of the inner mitochondrial membrane where it constitutes about 20% of the total lipid composition. It is essential for the optimal function of numerous enzymes that are involved in mitochondrial energy metabolism (Wikipedia). Cardiolipin biosynthesis occurs mainly in the mitochondria, but there also exists an alternative synthesis route for CDP-diacylglycerol that takes place in the endoplasmic reticulum. This second route may supplement this pathway. All membrane-localized enzymes are coloured dark green in the image. First, dihydroxyacetone phosphate (or glycerone phosphate) from glycolysis is used by the cytosolic enzyme glycerol-3-phosphate dehydrogenase [NAD(+)] to synthesize sn-glycerol 3-phosphate. Second, the mitochondrial outer membrane enzyme glycerol-3-phosphate acyltransferase esterifies an acyl-group to the sn-1 position of sn-glycerol 3-phosphate to form 1-acyl-sn-glycerol 3-phosphate (lysophosphatidic acid or LPA). Third, the enzyme 1-acyl-sn-glycerol-3-phosphate acyltransferase converts LPA into phosphatidic acid (PA or 1,2-diacyl-sn-glycerol 3-phosphate) by esterifying an acyl-group to the sn-2 position of the glycerol backbone. PA is then transferred to the inner mitochondrial membrane to continue cardiolipin synthesis. Fourth, magnesium-dependent phosphatidate cytidylyltransferase catalyzes the conversion of PA into CDP-diacylglycerol. Fifth, CDP-diacylglycerol--glycerol-3-phosphate 3-phosphatidyltransferase synthesizes phosphatidylglycerophosphate (PGP). Sixth, phosphatidylglycerophosphatase and protein-tyrosine phosphatase dephosphorylates PGP to form phosphatidylglycerol (PG). Last, cardiolipin synthase catalyzes the synthesis of cardiolipin by transferring a phosphatidyl group from a second CDP-diacylglycerol to PG. It requires a divalent metal cation cofactor.

References:
PMID 16678169, PMID 21173190, PMID 22409430, PMID 16460752, PMID 24549054, PMID 7772607, PMID 14702039, PMID 17974005